Pentose phosphate pathway - Paenibacillus sp. S02
KEGG pathway pasz00030
Organism: Paenibacillus sp. S02 (Prokaryotes > Bacteria > Bacilli > Paenibacillus)
Projected from a reference pathway through KEGG orthologs, so not all of it need apply to this organism.
Only part of this genome's gene assignments is listed here.
Class: Metabolism > Carbohydrate metabolism

Formaldehyde assimilation, ribulose monophosphate pathway (module M00345, complete in this genome):
Step 1: D-Ribulose 5-phosphate + Formaldehyde <=> D-arabino-Hex-3-ulose 6-phosphate (R05338, EC 4.1.2.43). Catalysed by 3-hexulose-6-phosphate synthase: hxlA (KAI36_05146).
Step 2: D-arabino-Hex-3-ulose 6-phosphate <=> D-Fructose 6-phosphate (R05339, EC 5.3.1.27). Catalysed by 6-phospho-3-hexuloisomerase: hxlB_1 (KAI36_04425), hxlB_2 (KAI36_05147).
Step 3: D-Fructose 6-phosphate => D-Fructose 1,6-bisphosphate. ATP + D-Fructose 6-phosphate <=> ADP + D-Fructose 1,6-bisphosphate (R00756, EC 2.7.1.11). Catalysed by 6-phosphofructokinase 1: pfkA (KAI36_01826).
Step 4: D-Fructose 1,6-bisphosphate <=> D-Glyceraldehyde 3-phosphate. D-Fructose 1,6-bisphosphate <=> Glycerone phosphate + D-Glyceraldehyde 3-phosphate (R01068, EC 4.1.2.13). Catalysed by fructose-bisphosphate aldolase, class II: fba (KAI36_00141).

Pentose phosphate pathway, non-oxidative phase, fructose-6P => ribose-5P (module M00007, complete in this genome):
Step 1: D-Fructose 6-phosphate + D-Glyceraldehyde 3-phosphate <=> D-Erythrose 4-phosphate + D-Xylulose 5-phosphate (R01067, EC 2.2.1.1). Catalysed by transketolase: tkt (KAI36_01366), aptA (KAI36_03356), aptB (KAI36_03357).
Step 2: D-Erythrose 4-phosphate + D-Fructose 6-phosphate <=> Sedoheptulose 7-phosphate + D-Glyceraldehyde 3-phosphate. Sedoheptulose 7-phosphate + D-Glyceraldehyde 3-phosphate <=> D-Erythrose 4-phosphate + D-Fructose 6-phosphate (R08575, EC 2.2.1.2). Catalysed by transaldolase: tal (KAI36_01940).
Step 3: Sedoheptulose 7-phosphate + D-Glyceraldehyde 3-phosphate <=> D-Ribose 5-phosphate + D-Xylulose 5-phosphate (R01641, EC 2.2.1.1). Catalysed by transketolase: tkt, aptA, aptB.
Step 4: D-Xylulose 5-phosphate <=> D-Ribulose 5-phosphate. Reaction R01529.
Step 5: D-Ribulose 5-phosphate <=> D-Ribose 5-phosphate. D-Ribose 5-phosphate <=> D-Ribulose 5-phosphate (R01056, EC 5.3.1.6). Catalysed by ribose 5-phosphate isomerase A: rpiA (KAI36_01947); ribose 5-phosphate isomerase B: rpiB (KAI36_00634).

Pentose phosphate pathway (Pentose phosphate cycle) (module M00004, partly present):
Step 1: beta-D-Glucose 6-phosphate => D-Glucono-1,5-lactone 6-phosphate. beta-D-Glucose 6-phosphate + NADP+ <=> D-Glucono-1,5-lactone 6-phosphate + NADPH + H+ (R02736, EC 1.1.1.363, 1.1.1.49). Catalysed by glucose-6-phosphate 1-dehydrogenase: zwf_1 (KAI36_02174), zwf_2 (KAI36_04434). Alternatively: beta-D-Glucose 6-phosphate + NAD+ <=> D-Glucono-1,5-lactone 6-phosphate + NADH + H+ (R10907, EC 1.1.1.363). Catalysed by glucose-6-phosphate 1-dehydrogenase: zwf_1, zwf_2.
Step 2: D-Glucono-1,5-lactone 6-phosphate => 6-Phospho-D-gluconate. D-Glucono-1,5-lactone 6-phosphate + H2O <=> 6-Phospho-D-gluconate (R02035, EC 3.1.1.31). Catalysed by 6-phosphogluconolactonase: pgl_1 (KAI36_00478), pgl_2 (KAI36_02179).
Step 3: 6-Phospho-D-gluconate => D-Ribulose 5-phosphate. Reaction R01528 or R10221.
Step 4: D-Ribulose 5-phosphate <=> D-Xylulose 5-phosphate. Reaction R01529.
Step 5: From the product of step 3: D-Ribulose 5-phosphate <=> D-Ribose 5-phosphate. Reaction R01056 (rpiA, rpiB), as in step 5 of module M00007.
Step 6: D-Ribose 5-phosphate + D-Xylulose 5-phosphate <=> Sedoheptulose 7-phosphate + D-Glyceraldehyde 3-phosphate. Reaction R01641 (tkt, aptA, aptB), as in step 3 of module M00007.
Step 7: Sedoheptulose 7-phosphate + D-Glyceraldehyde 3-phosphate <=> D-Erythrose 4-phosphate + D-Fructose 6-phosphate. Reaction R08575 (tal), as in step 2 of module M00007.
Step 8: D-Erythrose 4-phosphate + D-Xylulose 5-phosphate <=> D-Fructose 6-phosphate + D-Glyceraldehyde 3-phosphate. Reaction R01067 (tkt, aptA, aptB), as in step 1 of module M00007.
Step 9: D-Fructose 6-phosphate <=> alpha-D-Glucose 6-phosphate. alpha-D-Glucose 6-phosphate <=> D-Fructose 6-phosphate (R13199, EC 5.3.1.9). Catalysed by glucose-6-phosphate isomerase: pgi (KAI36_01369).
Step 10: alpha-D-Glucose 6-phosphate <=> beta-D-Glucose 6-phosphate (R02739, EC 5.3.1.9). Catalysed by glucose-6-phosphate isomerase: pgi.

Further reactions:
* 2-Dehydro-3-deoxy-6-phospho-D-gluconate <=> D-Glyceraldehyde 3-phosphate + Pyruvate (R05605, EC 4.1.2.14). Catalysed by 2-dehydro-3-deoxyphosphogluconate aldolase / (4S)-4-hydroxy-2-oxoglutarate aldolase: kdgA (KAI36_05100).
* D-Ribose 5-phosphate <=> 5-Phospho-alpha-D-ribose 1-diphosphate. ATP + D-Ribose 5-phosphate <=> AMP + 5-Phospho-alpha-D-ribose 1-diphosphate (R01049, EC 2.7.6.1). Catalysed by ribose-phosphate pyrophosphokinase: prs (KAI36_00038).
* D-Xylulose 5-phosphate => D-Glyceraldehyde 3-phosphate. D-Xylulose 5-phosphate + Orthophosphate <=> Acetyl phosphate + D-Glyceraldehyde 3-phosphate + H2O (R01621, EC 4.1.2.9). Catalysed by xylulose-5-phosphate/fructose-6-phosphate phosphoketolase: xpkA (KAI36_00212).
* D-Fructose 1,6-bisphosphate => D-Fructose 6-phosphate. D-Fructose 1,6-bisphosphate + H2O <=> D-Fructose 6-phosphate + Orthophosphate (R00762, EC 3.1.3.11). Catalysed by fructose-1,6-bisphosphatase II: glpX (KAI36_02325).
* alpha-D-Glucose 6-phosphate <=> beta-D-Fructose 6-phosphate (R02740, EC 5.3.1.9). Catalysed by glucose-6-phosphate isomerase: pgi.
* D-Gluconic acid => 6-Phospho-D-gluconate. ATP + D-Gluconic acid <=> ADP + 6-Phospho-D-gluconate (R01737, EC 2.7.1.12). Catalysed by gluconokinase: xylB_1 (KAI36_00467), xylB_3 (KAI36_05323).
* D-Ribose <=> D-Ribose 5-phosphate. ATP + D-Ribose <=> ADP + D-Ribose 5-phosphate (R01051, EC 2.7.1.15). Catalysed by ribokinase: rbsK_1 (KAI36_02840).
* alpha-D-Ribose 1-phosphate <=> D-Ribose 5-phosphate (R01057, EC 5.4.2.2, 5.4.2.7). Catalysed by phosphoglucomutase: pgcA (KAI36_04906); phosphopentomutase: deoB (KAI36_04620).
* 2-Deoxy-D-ribose 1-phosphate <=> 2-Deoxy-D-ribose 5-phosphate (R02749, EC 5.4.2.7). Catalysed by phosphopentomutase: deoB.
* Deoxyribose <=> 2-Deoxy-D-ribose 5-phosphate. 2-Deoxy-D-ribose 5-phosphate + ADP <=> Deoxyribose + ATP (R02750, EC 2.7.1.15). Catalysed by ribokinase: rbsK_1.

Modules complete in this genome:
* Formaldehyde assimilation, ribulose monophosphate pathway (M00345)
* PRPP biosynthesis, ribose-5P => PRPP (M00005)
* Pentose phosphate pathway, non-oxidative phase, fructose-6P => ribose-5P (M00007)
* Pentose phosphate pathway, archaea, fructose-6P => ribose-5P (M00580)
